Starch and sucrose metabolism in Homo sapiens
Subsystem of Generic genome-scale metabolic model of Homo sapiens (WalhoutLab/eFPA), a genome-scale metabolic model of Homo sapiens. It holds 38 reactions and 31 genes.

reaction | equation | compartment | EC | gene rule | PMID
HMR_4122 | H2O + 2 NAD+ + UDP-glucose -> 3 H+ + 2 NADH + UDP-glucuronate | cytosol | 1.1.1.22 | UGDH | 9737970, 9850599
HMR_4837 | H2O + trehalose -> 2 glucose | extracellular | 3.2.1.28 | TREH or PGGHG | 5125320, 8222277, 8773341, 9427547
HMR_9727 | UDP-glucose -> H+ + UDP + glycogen | cytosol | 2.4.1.11 | GYS1 or GYS2 or PPP1R3C or PPP1R3B | -
HMR_8568 | H2O + maltodecaose -> fructose + maltononaose | cytosol | 3.2.1.1 | LYZL1 or AMY1B or AMY1C or AMY1A or AMY2B or AMY2A | -
HMR_8570: Alpha-Amylase | 2 H2O + maltononaose -> 2 fructose + maltoheptaose | cytosol | 3.2.1.1 | LYZL1 or AMY1B or AMY1C or AMY1A or AMY2B or AMY2A | -
HMR_8572: Alpha-Amylase | H2O + maltoheptaose -> fructose + maltohexaose | cytosol | 3.2.1.1 | LYZL1 or AMY1B or AMY1C or AMY1A or AMY2B or AMY2A | -
HMR_8574: Alpha-Amylase | H2O + maltohexaose -> fructose + maltopentaose | cytosol | 3.2.1.1 | LYZL1 or AMY1B or AMY1C or AMY1A or AMY2B or AMY2A | -
HMR_8576: Alpha-Amylase | H2O + maltopentaose -> fructose + maltotetraose | cytosol | 3.2.1.1 | LYZL1 or AMY1B or AMY1C or AMY1A or AMY2B or AMY2A | -
HMR_8578: Alpha-Amylase | H2O + maltotetraose -> fructose + maltotriose | cytosol | 3.2.1.1 | LYZL1 or AMY1B or AMY1C or AMY1A or AMY2B or AMY2A | -
HMR_8591 | H2O + maltotriose -> glucose + maltose | cytosol | 3.2.1.20 | GANC or MGAM | -
HMR_8582: Alpha-Amylase | H2O + maltose -> 2 fructose | cytosol | 3.2.1.1 | LYZL1 or AMY1B or AMY1C or AMY1A or AMY2B or AMY2A | -
HMR_8587 | H2O + maltose -> 2 glucose | cytosol | 3.2.1.20 | GANC or MGAM | -
HMR_8580: Alpha-Amylase | H2O + maltotriose -> fructose + maltose | cytosol | 3.2.1.1 | LYZL1 or AMY1B or AMY1C or AMY1A or AMY2B or AMY2A | -
HMR_8569 | H2O + maltodecaose -> glucose + maltononaose | extracellular | 3.2.1.1 | LYZL1 or AMY1B or AMY1C or AMY1A or AMY2B or AMY2A | -
HMR_8571: Alpha-Amylase | 2 H2O + maltononaose -> 2 glucose + maltoheptaose | extracellular | 3.2.1.1 | LYZL1 or AMY1B or AMY1C or AMY1A or AMY2B or AMY2A | -
HMR_8573: Alpha-Amylase | H2O + maltoheptaose -> glucose + maltohexaose | extracellular | 3.2.1.1 | LYZL1 or AMY1B or AMY1C or AMY1A or AMY2B or AMY2A | -
HMR_8575: Alpha-Amylase | H2O + maltohexaose -> glucose + maltopentaose | extracellular | 3.2.1.1 | LYZL1 or AMY1B or AMY1C or AMY1A or AMY2B or AMY2A | -
HMR_8577: Alpha-Amylase | H2O + maltopentaose -> glucose + maltotetraose | extracellular | 3.2.1.1 | LYZL1 or AMY1B or AMY1C or AMY1A or AMY2B or AMY2A | -
HMR_8579: Alpha-Amylase | H2O + maltotetraose -> glucose + maltotriose | extracellular | 3.2.1.1 | LYZL1 or AMY1B or AMY1C or AMY1A or AMY2B or AMY2A | -
HMR_8581 | H2O + maltotriose -> glucose + maltose | extracellular | 3.2.1.1 | LYZL1 or AMY1B or AMY1C or AMY1A or AMY2B or AMY2A | -
HMR_3989 | H2O + maltose -> 2 glucose | extracellular | 3.2.1.20 | CAPN3 or GAA or GANC or MGAM | 1885588, 2141837, 3128290, 6362728, 7358666
HMR_8592 | H2O + maltotriose -> glucose + maltose | lysosome | 3.2.1.20 | GAA | -
HMR_8589 | H2O + maltose -> 2 glucose | lysosome | 3.2.1.20 | GAA | -
HMR_8583 | 8 H2O + starch structure 1 -> 8 glucose + starch structure 2 | extracellular | 3.2.1.3 | MGAM | -
HMR_8584 | H2O + starch structure 2 -> glucose + maltose | extracellular | 3.2.1.10 | SI | -
AMY2e: Alpha-Amylase, Extracellular (Glygn2 -> Glygn4) | 8 H2O + glycogenin G4G7 -> 8 glucose + Glycogen, Structure 4 (Glycogenin-1,6-{2[1,4-Glc], [1,4-Glc]}) | extracellular | 3.2.1.1 | (SLC7A9 and SLC3A1) or SLC3A2 or AMY1B or AMY1C or AMY1A or AMY2B or AMY2A | -
O16G1e: Oligo-1, 6-Glucosidase (Glygn4 -> Glygn5), Extracellular | H2O + Glycogen, Structure 4 (Glycogenin-1,6-{2[1,4-Glc], [1,4-Glc]}) -> glucose + Glycogen, Structure 5 (Glycogenin-2[1,4-Glc]) | extracellular | 3.2.1.10 | SI | -
TREH: Alpha, Alpha-Trehalase | H2O + trehalose -> 2 glucose | cytosol | 3.2.1.28 | TREH or PGGHG | -
r0093: UDPglucose Pyrophosphohydrolase | H2O + UDP-glucose -> 2 H+ + UMP + glucose-1-phosphate | extracellular | 3.6.1.45 | ENPP3 or ENPP1 | 11579996, 11946484, 12429023, 12846830, 1315502, 2822037, 2848456, 3001038, 4403504, 7532398, 7860751, 8001561
HMR_5395 | glycogenin + 8 UDP-glucose -> glycogenin G8 + 8 H+ + 8 UDP | cytosol | 2.4.1.186 | GYG2 or GYG1 | 12133002, 4475632, 5810070
HMR_5396 | glycogenin G8 + 3 UDP-glucose -> glycogenin G11 + 3 H+ + 3 UDP | cytosol | 2.4.1.11 | GYG2 or GYS1 or GYS2 or GYG1 | 12133002, 4475632, 5810070
HMR_5397 | glycogenin G11 -> glycogenin G4G7 | cytosol | 2.4.1.18 | GBE1 | 12133002, 4475632, 5810070
HMR_5398 | glycogenin G4G7 + 3 Pi -> 3 glucose-1-phosphate + glycogenin G4G4 | cytosol | 2.4.1.1 | PYGM or PYGL or PYGB | 12133002, 4475632, 5810070
HMR_8585: 3-Phospho-D-Glyceroyl-Phosphate:Alpha-D-Glucose-1-Phosphate 6-Phosphotransferase | 1,3-bisphospho-D-glycerate + glucose-1-phosphate -> 3-phospho-D-glycerate + glucose-1,6-bisphosphate | cytosol | 2.7.1.106 | PGM2L1 | -
HMR_5399 | glycogenin G4G4 -> glycogenin G7G1 | cytosol | 2.4.1.25 | AGL | 12133002, 4475632, 5810070
HMR_5400 | glycogenin G7G1 + H2O -> glucose + glycogenin G7 | cytosol | 3.2.1.33 | AGL | 12133002, 4475632, 5810070
HMR_5401 | glycogenin G7 + 7 Pi -> 7 glucose-1-phosphate + glycogenin | cytosol | 2.4.1.1 | PYGM or PYGL or PYGB | 12133002, 4475632, 5810070
GLDBRAN: Glycogen Debranching Enzyme | glycogenin G4G4 + H2O -> glucose + glycogenin G7 | cytosol | 3.2.1.33 | AGL | 1374391

Genes: CAPN3, GAA, GANC, MGAM, UGDH, TREH, PGGHG, GYG2, GYG1, GYS1, GYS2, PPP1R3C, PPP1R3B, GBE1, PYGM, PYGL, PYGB, AGL, LYZL1, AMY1B, AMY1C, AMY1A, AMY2B, AMY2A, SI, PGM2L1, SLC7A9, SLC3A1, SLC3A2, ENPP3, ENPP1